One subsystem of AGORA2 Leuconostoc lactis KACC 91922, a genome-scale metabolic model of Leuconostoc lactis KACC 91922, version 2.01: 15 reactions and 17 genes.
Reactions are grouped by the subsystem they have in other AGORA2 strains.

1. acetaldehyde dehydrogenase (acetylating), EC 1.2.1.10
   Acetaldehyde + CoA + NAD+ <-> Acetyl-CoA + H+ + NADH  (cytoplasm)
   Genes: g.241841.CDS.1472
   MetaNetX MNXR353

2. Acetyl-CoA:carbon-dioxide ligase (ADP-forming), EC 6.4.1.2
   Acetyl-CoA + Carboxybiotin-carboxyl-carrier protein -> Holocarboxylase (biotin covalent bound to Lys residue of apoC) + Malonyl-CoA  (cytoplasm)
   Genes: g.241841.CDS.1460 and g.241841.CDS.1412
   MetaNetX MNXR48676

3. phosphotransacetylase, EC 2.3.1.8
   Acetyl-CoA + phosphate <-> Acetyl phosphate + CoA  (cytoplasm)
   Genes: g.241841.CDS.736
   MetaNetX MNXR4502

4. acetate kinase, EC 2.7.2.1
   Acetate + ATP <-> Acetyl phosphate + ADP  (cytoplasm)
   Genes: g.241841.CDS.339 or g.241841.CDS.1064
   MetaNetX MNXR390

5. acetoin dehydrogenase, EC 1.1.1.5
   (R)-Acetoin + NAD+ -> Diacetyl + H+ + NADH  (cytoplasm)
   Genes: g.241841.CDS.1310
   MetaNetX MNXR15024

6. alcohol dehydrogenase (glycerol), EC 1.1.1.1
   D-Glyceraldehyde + H+ + NADH <-> Glycerol + NAD+  (cytoplasm)
   Genes: g.241841.CDS.1591 or g.241841.CDS.1472
   MetaNetX MNXR68334

7. alcohol dehydrogenase (butanol), EC 1.1.1.-
   butanol + NAD+ <-> Butanal + H+ + NADH  (cytoplasm)
   Genes: unknown gene and g.241841.CDS.1488
   MetaNetX MNXR15352

8. D-Lactate dehydrogenase irreversible, EC 1.1.2.4, 1.1.2.5
   2 Ferricytochrome c + D-lactate -> 2 Ferrocytochrome C + 2 H+ + Pyruvate  (cytoplasm)
   Genes: g.241841.CDS.1108 or g.241841.CDS.1320 or g.241841.CDS.522 or g.241841.CDS.28 or g.241841.CDS.371
   MetaNetX MNXR68632

9. D-Lactate Dehydrogenase, EC 1.1.1.28
   D-lactate + NAD+ <-> H+ + NADH + Pyruvate  (cytoplasm)
   Genes: g.241841.CDS.371 or g.241841.CDS.1108 or g.241841.CDS.1320 or g.241841.CDS.522 or g.241841.CDS.28 or g.241841.CDS.28 or g.241841.CDS.522 or g.241841.CDS.1108 or g.241841.CDS.1320 or g.241841.CDS.371
   Rhea 16372; KEGG R00704; MetaNetX MNXR101037

10. pyruvate oxidase, EC 1.2.3.3
   H+ + O2 + phosphate + Pyruvate -> Acetyl phosphate + CO2 + Hydrogen peroxide  (cytoplasm)
   Genes: g.241841.CDS.625
   MetaNetX MNXR4372

11. D-lactate dehydrogenase, EC 1.1.2.4
   D-lactate + Ubiquinone-8 -> Pyruvate + Ubiquinol-8  (cytoplasm)
   Genes: g.241841.CDS.371 or g.241841.CDS.28 or g.241841.CDS.522 or g.241841.CDS.1320 or g.241841.CDS.1108
   MetaNetX MNXR69308

12. L-Lactate dehydrogenase, irreversible
   2 Ferricytochrome c + L-lactate -> 2 Ferrocytochrome C + 2 H+ + Pyruvate  (cytoplasm)
   Genes: g.241841.CDS.1424

13. L-Lactate dehydrogenase (ubiquinone), EC 1.1.2.3
   L-lactate + Ubiquinone-8 -> Pyruvate + Ubiquinol-8  (cytoplasm)
   Genes: g.241841.CDS.1424
   MetaNetX MNXR55668

14. L-Lactate dehydrogenase (menaquinone), EC 1.1.2.3
   L-lactate + Menaquinone 8 -> Menaquinol 8 + Pyruvate  (cytoplasm)
   Genes: g.241841.CDS.1424
   MetaNetX MNXR69304

15. phosphoenolpyruvate carboxylase, reversible, EC 4.1.1.31
   H+ + Oxaloacetate + phosphate <-> CO2 + H2O + Phosphoenolpyruvate  (cytoplasm)
   Genes: g.241841.CDS.686
   MetaNetX MNXR4381

Genes: g.241841.CDS.1472, g.241841.CDS.1460, g.241841.CDS.1412, g.241841.CDS.339, g.241841.CDS.1064, g.241841.CDS.1310, g.241841.CDS.1591, g.241841.CDS.1488, g.241841.CDS.1108, g.241841.CDS.1320, g.241841.CDS.522, g.241841.CDS.28, g.241841.CDS.371, g.241841.CDS.1424, g.241841.CDS.686, g.241841.CDS.736, g.241841.CDS.625

Subsystem: Pyruvate metabolism